Phenylalanine, tyrosine and tryptophan biosynthesis - Methanosarcina mazei S-6
KEGG pathway mmj00400
Organism: Methanosarcina mazei S-6 (Prokaryotes > Archaea > Methanobacteriota > Methanosarcina)
Genes are placed on KEGG's reference pathway by orthology. The organism may not use every step.
Class: Metabolism > Amino acid metabolism

## Tryptophan biosynthesis, chorismate => tryptophan (module M00023, complete in this genome)
Step 1: Chorismate => Anthranilate. Chorismate + Ammonia <=> Anthranilate + Pyruvate + H2O (R00985, EC 4.1.3.27). Catalysed by anthranilate synthase component I: MSMAS_1908; anthranilate synthase component II: MSMAS_1909. Alternatively: Chorismate + L-Glutamine <=> Anthranilate + Pyruvate + L-Glutamate (R00986, EC 4.1.3.27). Catalysed by anthranilate synthase component I: MSMAS_1908; anthranilate synthase component II: MSMAS_1909.
Step 2: Anthranilate <=> N-(5-Phospho-D-ribosyl)anthranilate. N-(5-Phospho-D-ribosyl)anthranilate + Diphosphate <=> Anthranilate + 5-Phospho-alpha-D-ribose 1-diphosphate (R01073, EC 2.4.2.18). Catalysed by anthranilate phosphoribosyltransferase: MSMAS_1906.
Step 3: N-(5-Phospho-D-ribosyl)anthranilate <=> 1-(2-Carboxyphenylamino)-1-deoxy-D-ribulose 5-phosphate (R03509, EC 5.3.1.24). Catalysed by phosphoribosylanthranilate isomerase: MSMAS_1371, MSMAS_1907.
Step 4: 1-(2-Carboxyphenylamino)-1-deoxy-D-ribulose 5-phosphate <=> Indoleglycerol phosphate. 1-(2-Carboxyphenylamino)-1-deoxy-D-ribulose 5-phosphate <=> Indoleglycerol phosphate + CO2 + H2O (R03508, EC 4.1.1.48). Catalysed by indole-3-glycerol phosphate synthase: MSMAS_1903.
Step 5: Indoleglycerol phosphate <=> L-Tryptophan. L-Serine + Indoleglycerol phosphate <=> L-Tryptophan + D-Glyceraldehyde 3-phosphate + H2O (R02722, EC 4.2.1.20). Catalysed by tryptophan synthase alpha chain: MSMAS_1905; tryptophan synthase beta chain: MSMAS_1904; tryptophan synthase beta chain: MSMAS_0964.

## Shikimate pathway, phosphoenolpyruvate + erythrose-4P => chorismate (module M00022, partly present)
Step 1: Phosphoenolpyruvate + D-Erythrose 4-phosphate => 2-Dehydro-3-deoxy-D-arabino-heptonate 7-phosphate. Reaction R01826. No gene is listed for this step.
Step 2: 2-Dehydro-3-deoxy-D-arabino-heptonate 7-phosphate => 3-Dehydroquinate. Reaction R03083. No gene is listed for this step.
Step 3: 3-Dehydroquinate <=> 3-Dehydroshikimate. 3-Dehydroquinate <=> 3-Dehydroshikimate + H2O (R03084, EC 4.2.1.10). Catalysed by 3-dehydroquinate dehydratase I: MSMAS_0043.
Step 4: 3-Dehydroshikimate <=> Shikimate. Shikimate + NADP+ <=> 3-Dehydroshikimate + NADPH + H+ (R02413, EC 1.1.1.25). Catalysed by shikimate dehydrogenase: MSMAS_0042.
Step 5: Shikimate => Shikimate 3-phosphate. ATP + Shikimate <=> ADP + Shikimate 3-phosphate (R02412, EC 2.7.1.71). Catalysed by shikimate kinase: MSMAS_1246, MSMAS_2337.
Step 6: Shikimate 3-phosphate <=> 5-O-(1-Carboxyvinyl)-3-phosphoshikimate. Phosphoenolpyruvate + Shikimate 3-phosphate <=> Orthophosphate + 5-O-(1-Carboxyvinyl)-3-phosphoshikimate (R03460, EC 2.5.1.19). Catalysed by 3-phosphoshikimate 1-carboxyvinyltransferase: MSMAS_0075.
Step 7: 5-O-(1-Carboxyvinyl)-3-phosphoshikimate => Chorismate. 5-O-(1-Carboxyvinyl)-3-phosphoshikimate <=> Chorismate + Orthophosphate (R01714, EC 4.2.3.5). Catalysed by chorismate synthase: MSMAS_2962.

## Phenylalanine biosynthesis, chorismate => phenylpyruvate => phenylalanine (module M00024, partly present)
Step 1: Chorismate <=> Prephenate (R01715, EC 5.4.99.5). Catalysed by chorismate mutase: MSMAS_2338.
Step 2: Prephenate => Phenylpyruvate. Prephenate <=> Phenylpyruvate + H2O + CO2 (R01373, EC 4.2.1.51). Catalysed by prephenate dehydratase: MSMAS_0932.
Step 3: Phenylpyruvate <=> L-Phenylalanine. L-Phenylalanine + 2-Oxoglutarate <=> Phenylpyruvate + L-Glutamate (R00694, EC 2.6.1.1, 2.6.1.9). Catalysed by aspartate aminotransferase: MSMAS_1058, MSMAS_2331; histidinol-phosphate aminotransferase: MSMAS_3258.

## Tyrosine biosynthesis, chorismate => HPP => tyrosine (module M00025, partly present)
Step 1: Chorismate <=> Prephenate. Reaction R01715 (MSMAS_2338), as in step 1 of module M00024.
Step 2: Prephenate <=> 3-(4-Hydroxyphenyl)pyruvate. Prephenate + NAD+ <=> 3-(4-Hydroxyphenyl)pyruvate + CO2 + NADH + H+ (R01728, EC 1.3.1.12). Catalysed by prephenate dehydrogenase: MSMAS_0041.
Step 3: 3-(4-Hydroxyphenyl)pyruvate <=> L-Tyrosine. L-Tyrosine + 2-Oxoglutarate <=> 3-(4-Hydroxyphenyl)pyruvate + L-Glutamate (R00734, EC 2.6.1.1, 2.6.1.9). Catalysed by aspartate aminotransferase: MSMAS_1058, MSMAS_2331; histidinol-phosphate aminotransferase: MSMAS_3258.

## Further reactions
L-Arogenate => L-Phenylalanine. L-Arogenate <=> L-Phenylalanine + H2O + CO2 (R00691, EC 4.2.1.51). Catalysed by prephenate dehydratase: MSMAS_0932.
Indoleglycerol phosphate <=> Indole. Indoleglycerol phosphate <=> Indole + D-Glyceraldehyde 3-phosphate (R02340, EC 4.2.1.20). Catalysed by tryptophan synthase alpha chain: MSMAS_1905; tryptophan synthase beta chain: MSMAS_1904; tryptophan synthase beta chain: MSMAS_0964.
Indole => L-Tryptophan. L-Serine + Indole <=> L-Tryptophan + H2O (R00674, EC 4.2.1.20). Catalysed by tryptophan synthase alpha chain: MSMAS_1905; tryptophan synthase beta chain: MSMAS_1904; tryptophan synthase beta chain: MSMAS_0964.
D-Fructose 1,6-bisphosphate => 6-Deoxy-5-ketofructose 1-phosphate. Methylglyoxal + D-Fructose 1,6-bisphosphate <=> D-Glyceraldehyde 3-phosphate + 6-Deoxy-5-ketofructose 1-phosphate (R10049, EC 2.2.1.11). Catalysed by fructose-bisphosphate aldolase / 6-deoxy-5-ketofructose 1-phosphate synthase: MSMAS_0603.
6-Deoxy-5-ketofructose 1-phosphate + L-Aspartate 4-semialdehyde => 2-Amino-3,7-dideoxy-D-threo-hept-6-ulosonic acid. L-Aspartate 4-semialdehyde + 6-Deoxy-5-ketofructose 1-phosphate <=> 2-Amino-3,7-dideoxy-D-threo-hept-6-ulosonic acid + Hydroxypyruvaldehyde phosphate (R08568, EC 2.2.1.10). Catalysed by fructose-bisphosphate aldolase / 2-amino-3,7-dideoxy-D-threo-hept-6-ulosonate synthase: MSMAS_0045, MSMAS_3044.
2-Amino-3,7-dideoxy-D-threo-hept-6-ulosonic acid => 3-Dehydroquinate. 2-Amino-3,7-dideoxy-D-threo-hept-6-ulosonic acid + H2O + NAD+ <=> 3-Dehydroquinate + Ammonia + NADH + H+ (R08569, EC 1.4.1.24). Catalysed by 3-dehydroquinate synthase II: MSMAS_0044.
D-Fructose 1-phosphate => 6-Deoxy-5-ketofructose 1-phosphate. Methylglyoxal + D-Fructose 1-phosphate <=> D-Glyceraldehyde + 6-Deoxy-5-ketofructose 1-phosphate (R10050, EC 2.2.1.11). Catalysed by fructose-bisphosphate aldolase / 6-deoxy-5-ketofructose 1-phosphate synthase: MSMAS_0603.

## Modules complete in this genome
Tryptophan biosynthesis, chorismate => tryptophan (M00023)
